Phenylpropanoid biosynthesis in Sulfolobus islandicus (strain M.16.4 / Kamchatka #3)
Subsystem of Path2Models BMID000000141507, a genome-scale metabolic model of Sulfolobus islandicus (strain M.16.4 / Kamchatka #3). It holds 1 reaction and 1 gene.
The model assigns no subsystems; reactions are grouped by the KEGG pathway of their KEGG reaction, so a group may be only a fragment of its pathway. Arrows are two-way because the pipeline did not curate directions.

reaction | equation | compartment | EC | gene rule | PMID
MNXR942_i: beta-D-Glucosyl-2-coumarinate glucohydrolase | H2O + cis-beta-D-glucosyl-2-hydroxycinnamate <=> cis-2-coumarate + D-glucopyranose | intracellular | 3.2.1.21 | M164_RS11645 [M164_2324] | -